One subsystem of Pseudomonas_aeruginosa_X78812_SEED_model (liaochen1988/Source_code_for_Pseudomonas_Metabolomics_Paper), a genome-scale metabolic model of Pseudomonas aeruginosa: 9 reactions and 10 genes.
The model file names no subsystems; reactions are grouped by the subsystem or pathway that their identifiers have in BiGG, VMH, KEGG or MetaCyc, so a group may be only a fragment of its pathway.

reaction | equation | compartment | EC | gene rule | PMID
D ribulose 5 phosphate formate lyase L 3 4 dihydroxybutan 2 one 4 phosphate forming | D-Ribulose5-phosphate -> Formate + H+ + 3-4-dihydroxy-2-butanone4-phosphate | cytosol_0 | 4.1.99.12 | fig|287.6638.peg.940 and (fig|287.6638.peg.947 or fig|287.6638.peg.940) | -
5 amino 6 D ribitylaminouracil butanedionetransferase | 4--1-D-Ribitylamino-5-aminouracil + 3-4-dihydroxy-2-butanone4-phosphate <-> 2 H2O + Phosphate + H+ + 6-7-Dimethyl-8--1-D-ribityllumazine | cytosol_0 | 2.5.1.78 | fig|287.6638.peg.941 | -
6 7 Dimethyl 8 1 D ribityllumazine 6 7 dimethyl 8 1 D ribityllumazine 2 3 butanediyltransferase | H+ + 2 6-7-Dimethyl-8--1-D-ribityllumazine -> Riboflavin + 4--1-D-Ribitylamino-5-aminouracil | cytosol_0 | 2.5.1.9 | fig|287.6638.peg.939 | -
ATP:riboflavin 5'-phosphotransferase | ATP + Riboflavin <-> ADP + FMN + H+ | cytosol_0 | 2.7.1.26 | fig|287.6638.peg.4834 and fig|287.6638.peg.4834 | -
ATP:FMN adenylyltransferase | ATP + FMN -> PPi + FAD | cytosol_0 | 2.7.7.2 | fig|287.6638.peg.4834 and fig|287.6638.peg.4834 | -
GTP 7 8 8 9 dihydrolase diphosphate forming | 3 H2O + GTP -> PPi + Formate + 3 H+ + 2,5-Diamino-6-(5'-phosphoribosylamino)-4-pyrimidineone | cytosol_0 | 3.5.4.25 | fig|287.6638.peg.940 or fig|287.6638.peg.947 | -
2 5 Diamino 6 hydroxy 4 5 phosphoribosylamino pyrimidine 2 aminohydrolase | H2O + H+ + 2,5-Diamino-6-(5'-phosphoribosylamino)-4-pyrimidineone -> NH3 + 5-Amino-6--5-phosphoribosylaminouracil | cytosol_0 | 3.5.4.26 | (fig|287.6638.peg.938 and fig|287.6638.peg.938) or (fig|287.6638.peg.3653 or fig|287.6638.peg.2572 or fig|287.6638.peg.159 or fig|287.6638.peg.151) | -
5-amino-6-(5-phosphoribitylamino)uracil:NADP+ 1'-oxidoreductase | NADP + 5-Amino-6--5-phosphoribitylaminouracil <-> NADPH + H+ + 5-Amino-6--5-phosphoribosylaminouracil | cytosol_0 | 1.1.1.193 | fig|287.6638.peg.938 or fig|287.6638.peg.938 | -
pyrimidine phosphatase | H2O + 5-Amino-6--5-phosphoribitylaminouracil -> Phosphate + 4--1-D-Ribitylamino-5-aminouracil | cytosol_0 | 3.1.3.-, 3.1.3.104 | unknown gene | -

Subsystem: Riboflavin metabolism